Tryptophan metabolism in Streptococcus pneumoniae GA05245
Subsystem of AGORA2 Streptococcus pneumoniae GA05245, a genome-scale metabolic model of Streptococcus pneumoniae GA05245, version 2.01. It holds 8 reactions and 11 genes.

reaction | equation | compartment | EC | gene rule | PMID
anthranilate synthase | chorismate + L-glutamine => anthranilate + L-glutamate + H+ + Pyruvate | cytosol | 4.1.3.27 | 760748.3.1794_2.peg or 760748.3.1795_1.peg | -
anthranilate phosphoribosyltransferase | anthranilate + 5-Phospho-alpha-D-ribose 1-diphosphate => Diphosphate + N-(5-Phospho-D-ribosyl)anthranilate | cytosol | 2.4.2.18 | 760748.3.1793_5.peg | -
phosphoribosylanthranilate isomerase | N-(5-Phospho-D-ribosyl)anthranilate <=> 1-(2-Carboxyphenylamino)-1-deoxy-D-ribulose 5-phosphate | cytosol | 5.3.1.24 | 760748.3.1791_6.peg | -
indole-3-glycerol-phosphate synthase | 1-(2-Carboxyphenylamino)-1-deoxy-D-ribulose 5-phosphate + H+ => C-(3-Indolyl)-glycerol 3-phosphate + CO2 + H2O | cytosol | 4.1.1.48 | 760748.3.1792_9.peg | -
tryptophan synthase (indoleglycerol phosphate) | C-(3-Indolyl)-glycerol 3-phosphate + L-serine => Glyceraldehyde 3-phosphate + H2O + L-tryptophan | cytosol | 4.2.1.20 | 760748.3.1789_10.peg or 760748.3.1790_11.peg | -
(1S,2R)-1-C-(indol-3-yl)glycerol 3-phosphate | C-(3-Indolyl)-glycerol 3-phosphate <=> Glyceraldehyde 3-phosphate + Indole | cytosol | 4.2.1.20 | CN83_RS0108975 and CN83_RS0108970 | -
tryptophan synthase (indole) | Indole + L-serine => H2O + L-tryptophan | cytosol | 4.2.1.122, 4.2.1.20 | CN83_RS0108970 and CN83_RS0108975 | -
anthranilate synthase 2 | chorismate + Ammonium => anthranilate + H2O + H+ + Pyruvate | cytosol | 4.1.3.27 | CN83_RS0108995 and CN83_RS0109000 | -

Genes: 760748.3.1793_5.peg, 760748.3.1794_2.peg, 760748.3.1795_1.peg, CN83_RS0108995, CN83_RS0109000, 760748.3.1792_9.peg, 760748.3.1791_6.peg, 760748.3.1789_10.peg, 760748.3.1790_11.peg, CN83_RS0108970, CN83_RS0108975